Pathway: Metabolic pathways - Drosophila simulans (part 8 of 11)
KEGG pathway dsi01100
Organism: Drosophila simulans (Eukaryotes > Animals > Insects > Diptera)
Projected from a reference pathway through KEGG orthologs, so not all of it need apply to this organism.

Further reactions
  2-(alpha-Hydroxypropyl)thiamine diphosphate <=> Enzyme N6-(S-propyldihydrolipoyl)lysine. 2-(alpha-Hydroxypropyl)thiamine diphosphate + Enzyme N6-(lipoyl)lysine <=> Enzyme N6-(S-propyldihydrolipoyl)lysine + Thiamin diphosphate (R10997, EC 1.2.4.4). Catalysed by 2-oxoisovalerate dehydrogenase E1 component subunit alpha: Dsim_GD18623; 2-oxoisovalerate dehydrogenase E1 component subunit beta: Dsim_GD17911.
  (S)-3-Methyl-2-oxopentanoic acid <=> [Dihydrolipoyllysine-residue (2-methylpropanoyl)transferase] S-(2-methylbutanoyl)dihydrolipoyllysine. (S)-3-Methyl-2-oxopentanoic acid + Enzyme N6-(lipoyl)lysine <=> [Dihydrolipoyllysine-residue (2-methylpropanoyl)transferase] S-(2-methylbutanoyl)dihydrolipoyllysine + CO2 (R04225, EC 1.2.4.4). Catalysed by 2-oxoisovalerate dehydrogenase E1 component subunit alpha: Dsim_GD18623; 2-oxoisovalerate dehydrogenase E1 component subunit beta: Dsim_GD17911.
  (S)-2-Methylbutanoyl-CoA <=> [Dihydrolipoyllysine-residue (2-methylpropanoyl)transferase] S-(2-methylbutanoyl)dihydrolipoyllysine. (S)-2-Methylbutanoyl-CoA + Enzyme N6-(dihydrolipoyl)lysine <=> CoA + [Dihydrolipoyllysine-residue (2-methylpropanoyl)transferase] S-(2-methylbutanoyl)dihydrolipoyllysine (R03174, EC 2.3.1.168). Catalysed by 2-oxoisovalerate dehydrogenase E2 component (dihydrolipoyl transacylase): Dsim_GD17193.
  D-Fructose <=> D-Fructose 6-phosphate. ATP + D-Fructose <=> ADP + D-Fructose 6-phosphate (R00760, EC 2.7.1.1). Catalysed by hexokinase: Dsim_Hex-t1, Dsim_Hex-t2, Dsim_GD24777, Dsim_GD25630.
  D-Fructose <=> D-Fructose 1-phosphate. ATP + D-Fructose <=> ADP + D-Fructose 1-phosphate (R00866, EC 2.7.1.3). Catalysed by ketohexokinase: Dsim_GD12218 (Dsimw501_GD12218), Dsim_GD12219 (Dsimw501_GD12219), Dsim_GD12805 (Dsimw501_GD12805), Dsim_GD14306 (Dsimw501_GD14306).
  D-Fructose 1-phosphate <=> Glycerone phosphate. D-Fructose 1-phosphate <=> Glycerone phosphate + D-Glyceraldehyde (R02568, EC 4.1.2.13). Catalysed by fructose-bisphosphate aldolase, class I: Dsim_GD18141, Dsim_GD21278.
  alpha-D-Glucose <=> beta-D-Glucose (R01602, EC 5.1.3.3). Catalysed by aldose 1-epimerase: Dsim_GD13155, Dsim_GD14982, Dsim_GD14983, Dsim_GD15872, Dsim_GD23786.
  beta-D-Glucose <=> beta-D-Glucose 6-phosphate. ATP + beta-D-Glucose <=> ADP + beta-D-Glucose 6-phosphate (R01600, EC 2.7.1.1). Catalysed by hexokinase: Dsim_Hex-t1, Dsim_Hex-t2, Dsim_GD24777, Dsim_GD25630.
  beta-D-Glucose <=> beta-D-Glucose 6-phosphate. beta-D-Glucose + ADP <=> beta-D-Glucose 6-phosphate + AMP (R09086, EC 2.7.1.147). Catalysed by ADP-dependent glucokinase: Dsim_GD14473.
  alpha-D-Glucose 6-phosphate <=> alpha-D-Glucose. alpha-D-Glucose 6-phosphate + H2O <=> alpha-D-Glucose + Orthophosphate (R01788, EC 3.1.3.9). Catalysed by glucose-6-phosphatase: Dsim_GD22801 (Dsimw501_GD22801).
  CMP <=> Cytidine. CMP + H2O <=> Cytidine + Orthophosphate (R00511, EC 3.1.3.5, 3.1.3.91). Catalysed by 5'-nucleotidase: Dsim_GD10747, Dsim_GD15638; 5'-nucleotidase: Dsim_GD11273, Dsim_GD11274, Dsim_GD11275; 7-methylguanosine nucleotidase: Dsim_GD11843 (Dsimw501_GD11843).
  Cytidine <=> Uridine. Cytidine + H2O <=> Uridine + Ammonia (R01878, EC 3.5.4.5). Catalysed by cytidine deaminase: Dsim_GD23515 (Dsimw501_GD23515), Dsim_GD23516 (Dsimw501_GD23516), Dsim_GD23517 (Dsimw501_GD23517).
  Malonate <=> Malonyl-CoA. ATP + Malonate + CoA <=> AMP + Diphosphate + Malonyl-CoA (R12300, EC 6.2.1.76, 6.2.1.-). Catalysed by malonyl-CoA/methylmalonyl-CoA synthetase: Dsim_GD16841.
  Uracil <=> Pseudouridine 5'-phosphate. Uracil + D-Ribose 5-phosphate <=> Pseudouridine 5'-phosphate + H2O (R01055, EC 4.2.1.70). Catalysed by pseudouridylate synthase / pseudouridine kinase: Dsim_GD23033 (Dsimw501_GD23033).
  CMP <=> Cytidine. ATP + Cytidine <=> ADP + CMP (R00513, EC 2.7.1.48). Catalysed by uridine kinase: Dsim_GD11264 (Dsimw501_GD11264), Dsim_GD21086 (Dsimw501_GD21086).
  CMP <=> Cytidine. UTP + Cytidine <=> UDP + CMP (R00516). Catalysed by uridine kinase: Dsim_GD11264, Dsim_GD21086.
  CMP <=> Cytidine. GTP + Cytidine <=> GDP + CMP (R00517, EC 2.7.1.48). Catalysed by uridine kinase: Dsim_GD11264, Dsim_GD21086.
  CMP <=> Cytidine. dATP + Cytidine <=> dADP + CMP (R01548). Catalysed by uridine kinase: Dsim_GD11264, Dsim_GD21086.
  CMP <=> Cytidine. dGTP + Cytidine <=> dGDP + CMP (R02091). Catalysed by uridine kinase: Dsim_GD11264, Dsim_GD21086.
  CMP <=> Cytidine. dCTP + Cytidine <=> dCDP + CMP (R02371). Catalysed by uridine kinase: Dsim_GD11264, Dsim_GD21086.
  CMP <=> Cytidine. dUTP + Cytidine <=> dUDP + CMP (R02372). Catalysed by uridine kinase: Dsim_GD11264, Dsim_GD21086.
  CDP <=> CMP. ATP + CMP <=> ADP + CDP (R00512, EC 2.7.4.14). Catalysed by UMP-CMP kinase: Dsim_GD18150.
  dUDP <=> dUMP. ATP + dUMP <=> ADP + dUDP (R02098, EC 2.7.4.9). Catalysed by dTMP kinase: Dsim_GD25418.
  dUMP <=> dCMP. dCMP + H2O <=> dUMP + Ammonia (R01663, EC 3.5.4.12). Catalysed by dCMP deaminase: Dsim_GD14864 (Dsimw501_GD14864).
  D-Proline <=> 1-Pyrroline-2-carboxylate. D-Proline + Oxygen <=> 1-Pyrroline-2-carboxylate + Hydrogen peroxide (R02894, EC 1.4.3.3). Catalysed by D-amino-acid oxidase: Dsim_GD23432.
  L-Serine <=> L-Cysteine. L-Serine + Hydrogen sulfide <=> L-Cysteine + H2O (R00891, EC 4.2.1.22). Catalysed by cystathionine beta-synthase: Dsim_GD17507.
  L-Serine <=> 5,10-Methylenetetrahydromethanopterin. L-Serine + 5,6,7,8-Tetrahydromethanopterin <=> 5,10-Methylenetetrahydromethanopterin + Glycine + H2O (R09099, EC 2.1.2.1). Catalysed by glycine hydroxymethyltransferase: Dsim_GD16224.
  UDP-N-acetyl-alpha-D-glucosamine <=> Chitin. UDP-N-acetyl-alpha-D-glucosamine + Chitin <=> UDP + Chitin (R02335, EC 2.4.1.16). Catalysed by chitin synthase: Dsim_GD15013 (Dsimw501_GD15013), Dsim_GD27435 (Dsimw501_GD27435).
  Chitin <=> N-Acetyl-D-glucosamine. Chitin + H2O <=> N-Acetyl-D-glucosamine + Chitin (R01206, EC 3.2.1.14). Catalysed by chitinase: Dsim_GD11213 (Dsimw501_GD11213), Dsim_GD13359 (Dsimw501_GD13359), Dsim_GD13442 (Dsimw501_GD13442), Dsim_GD16968 (Dsimw501_GD16968), Dsim_GD17715 (Dsimw501_GD17715), Dsim_GD18929 (Dsimw501_GD18929), Dsim_Idgf3 (Dsimw501_GD24058), Dsim_GD25228 (Dsimw501_GD25228), Dsim_GD25229 (Dsimw501_GD25229), Dsim_GD27351 (Dsimw501_GD27351), Dsim_GD29143 (Dsimw501_GD29143).
  Chitin <=> Chitobiose. Chitin + H2O <=> Chitobiose + Chitin (R02334, EC 3.2.1.14). Catalysed by chitinase: Dsim_GD11213, Dsim_GD13359, Dsim_GD13442, Dsim_GD16968, Dsim_GD17715, Dsim_GD18929, Dsim_Idgf3, Dsim_GD25228, Dsim_GD25229, Dsim_GD27351, Dsim_GD29143.
  Chitobiose <=> N-Acetyl-D-glucosamine. Chitobiose + H2O <=> 2 N-Acetyl-D-glucosamine (R00022, EC 3.2.1.52). Catalysed by hexosaminidase: Dsim_GD13835, Dsim_GD16914.
  Uroporphyrinogen I <=> Coproporphyrinogen I. Uroporphyrinogen I <=> Coproporphyrinogen I + 4 CO2 (R04972, EC 4.1.1.37). Catalysed by uroporphyrinogen decarboxylase: Dsim_GD10665.
  Heme <=> Biliverdin. Heme + 3 [Reduced NADPH---hemoprotein reductase] + 3 Oxygen <=> Biliverdin + CO + Fe2+ + 3 [Oxidized NADPH---hemoprotein reductase] + 3 H2O (R00311, EC 1.14.14.18). Catalysed by heme oxygenase 2: Dsim_GD18775 (Dsimw501_GD18775).
  Heme <=> Cytochrome c. Cytochrome c <=> Apocytochrome c + Heme (R02480, EC 4.4.1.17). Catalysed by cytochrome c heme-lyase: Dsim_GD18482 (Dsimw501_GD18482).
  Heme <=> Heme O. Heme + H2O + trans,trans-Farnesyl diphosphate <=> Heme O + Diphosphate (R07411, EC 2.5.1.141). Catalysed by heme o synthase: Dsim_GD23677 (Dsimw501_GD23677).
  Heme O <=> Heme A. Heme O + H2O + 2 Acceptor <=> Heme A + 2 Reduced acceptor (R07412, EC 1.17.99.9). Catalysed by heme a synthase: Dsim_GD24990 (Dsimw501_GD24990).
  L-Proline <=> Hydroxyproline. L-Proline + 2-Oxoglutarate + Oxygen <=> Hydroxyproline + Succinate + CO2 (R01252, EC 1.14.11.2). Catalysed by prolyl 4-hydroxylase: Dsim_GD12338 (Dsimw501_GD12338), Dsim_GD14756 (Dsimw501_GD14756), Dsim_GD14757 (Dsimw501_GD14757), Dsim_GD14758 (Dsimw501_GD14758), Dsim_GD16902 (Dsimw501_GD16902), Dsim_GD16913 (Dsimw501_GD16913), Dsim_GD16980 (Dsimw501_GD16980), Dsim_GD16991 (Dsimw501_GD16991), Dsim_GD17002 (Dsimw501_GD17002), Dsim_GD17024 (Dsimw501_GD17024), Dsim_GD17035 (Dsimw501_GD17035), Dsim_GD18523 (Dsimw501_GD18523), Dsim_GD18524 (Dsimw501_GD18524), Dsim_GD21390 (Dsimw501_GD21390), Dsim_GD21521 (Dsimw501_GD21521), Dsim_GD21523 (Dsimw501_GD21523), Dsim_GD21524 (Dsimw501_GD21524), Dsim_GD21527 (Dsimw501_GD21527), Dsim_GD21535 (Dsimw501_GD21535), Dsim_GD21536 (Dsimw501_GD21536), Dsim_GD21537 (Dsimw501_GD21537), Dsim_GD23422 (Dsimw501_GD23422).
  Hydroxyproline <=> L-1-Pyrroline-3-hydroxy-5-carboxylate. Hydroxyproline + NAD+ <=> L-1-Pyrroline-3-hydroxy-5-carboxylate + NADH + H+ (R03291, EC 1.5.1.2). Catalysed by pyrroline-5-carboxylate reductase: Dsim_GD19166, Dsim_GD19267.
  Hydroxyproline <=> L-1-Pyrroline-3-hydroxy-5-carboxylate. Hydroxyproline + NADP+ <=> L-1-Pyrroline-3-hydroxy-5-carboxylate + NADPH + H+ (R03293, EC 1.5.1.2). Catalysed by pyrroline-5-carboxylate reductase: Dsim_GD19166, Dsim_GD19267.
  alpha-D-Ribose 1-phosphate <=> D-Ribose 5-phosphate (R01057, EC 5.4.2.2, 5.4.2.7). Catalysed by phosphoglucomutase: Dsim_GD10104, Dsim_GD27676; phosphoglucomutase / phosphopentomutase: Dsim_GD25655.
  UMP <=> Uridine. UMP + H2O <=> Uridine + Orthophosphate (R00963, EC 3.1.3.5). Catalysed by 5'-nucleotidase: Dsim_GD10747, Dsim_GD15638; 5'-nucleotidase: Dsim_GD11273, Dsim_GD11274, Dsim_GD11275.
  UMP <=> Uridine. UTP + Uridine <=> UDP + UMP (R00967). Catalysed by uridine kinase: Dsim_GD11264, Dsim_GD21086.
  UMP <=> Uridine. GTP + Uridine <=> GDP + UMP (R00968, EC 2.7.1.48). Catalysed by uridine kinase: Dsim_GD11264, Dsim_GD21086.
  UMP <=> Uridine. ITP + Uridine <=> IDP + UMP (R00970). Catalysed by uridine kinase: Dsim_GD11264, Dsim_GD21086.
  UMP <=> Uridine. dGTP + Uridine <=> dGDP + UMP (R01880). Catalysed by uridine kinase: Dsim_GD11264, Dsim_GD21086.
  UMP <=> Uridine. dTTP + Uridine <=> dTDP + UMP (R02097). Catalysed by uridine kinase: Dsim_GD11264, Dsim_GD21086.
  UMP <=> Uridine. dCTP + Uridine <=> dCDP + UMP (R02327). Catalysed by uridine kinase: Dsim_GD11264, Dsim_GD21086.
  UMP <=> Uridine. dUTP + Uridine <=> dUDP + UMP (R02332). Catalysed by uridine kinase: Dsim_GD11264, Dsim_GD21086.
  Riboflavin <=> FMN. FMN + H2O <=> Riboflavin + Orthophosphate (R00548, EC 3.1.3.2). Catalysed by low molecular weight phosphotyrosine protein phosphatase: Dsim_GD20476, Dsim_GD20477, Dsim_GD20478; lysosomal acid phosphatase: Dsim_GD17508 (Dsimw501_GD17508), Dsim_GD20904 (Dsimw501_GD20904).
  Thiamin diphosphate <=> Thiamin monophosphate. Thiamin diphosphate + H2O <=> Thiamin monophosphate + Orthophosphate (R00615, EC 3.6.1.15). Catalysed by nucleoside-triphosphatase: Dsim_GD12145.
  Thiamin diphosphate <=> Thiamin triphosphate. Thiamin diphosphate + ADP <=> Thiamin triphosphate + AMP (R11319, EC 2.7.4.3). Catalysed by adenylate kinase: Dsim_GD11825, Dsim_GD12739, Dsim_GD12741.
  1-Phosphatidyl-D-myo-inositol <=> Inositol 1-phosphate. 1-Phosphatidyl-D-myo-inositol + H2O <=> Inositol 1-phosphate + 1,2-Diacyl-sn-glycerol (R03332, EC 3.1.4.11). Catalysed by phosphatidylinositol phospholipase C, gamma-1: Dsim_GD17281; phosphatidylinositol phospholipase C, beta: Dsim_GD16687, Dsim_GD23017.
  Inositol 1-phosphate <=> myo-Inositol. Inositol 1-phosphate + H2O <=> myo-Inositol + Orthophosphate (R01185, EC 3.1.3.25). Catalysed by myo-inositol-1(or 4)-monophosphatase: Dsim_GD12131, Dsim_GD12132, Dsim_GD14582, Dsim_GD14583, Dsim_GD14584, Dsim_GD14585.
  myo-Inositol + CDP-diacylglycerol <=> 1-Phosphatidyl-D-myo-inositol. CDP-diacylglycerol + myo-Inositol <=> CMP + 1-Phosphatidyl-D-myo-inositol (R01802, EC 2.7.8.11). Catalysed by CDP-diacylglycerol--inositol 3-phosphatidyltransferase: Dsim_GD15785 (Dsimw501_GD15785).
  1-Phosphatidyl-D-myo-inositol <=> 1-Phosphatidyl-1D-myo-inositol 3-phosphate. ATP + 1-Phosphatidyl-D-myo-inositol <=> ADP + 1-Phosphatidyl-1D-myo-inositol 3-phosphate (R03362, EC 2.7.1.137, 2.7.1.154). Catalysed by phosphatidylinositol 3-kinase: Dsim_GD11777 (Dsimw501_GD11777); phosphatidylinositol-4-phosphate 3-kinase: Dsim_GD12776 (Dsimw501_GD12776).
  1-Phosphatidyl-D-myo-inositol <=> 1-Phosphatidyl-1D-myo-inositol 3-phosphate. 1-Phosphatidyl-1D-myo-inositol 3-phosphate + H2O <=> 1-Phosphatidyl-D-myo-inositol + Orthophosphate (R03363, EC 3.1.3.67). Catalysed by phosphatidylinositol-3,4,5-trisphosphate 3-phosphatase and dual-specificity protein phosphatase PTEN: Dsim_GD22287 (Dsimw501_GD22287).
  1-Phosphatidyl-D-myo-inositol <=> 1-Phosphatidyl-1D-myo-inositol 4-phosphate. 1-Phosphatidyl-1D-myo-inositol 4-phosphate + H2O <=> 1-Phosphatidyl-D-myo-inositol + Orthophosphate (R11680, EC 3.1.3.-). Catalysed by phosphatidylinositol 4-phosphatase: Dsim_GD13597 (Dsimw501_GD13597); phosphatidylinositol 4-phosphatase: Dsim_GD19432 (Dsimw501_GD19432).
  1-Phosphatidyl-1D-myo-inositol 4-phosphate <=> 1-Phosphatidyl-D-myo-inositol 4,5-bisphosphate. 1-Phosphatidyl-D-myo-inositol 4,5-bisphosphate + H2O <=> 1-Phosphatidyl-1D-myo-inositol 4-phosphate + Orthophosphate (R04404, EC 3.1.3.36). Catalysed by inositol polyphosphate 5-phosphatase INPP5B/F: Dsim_GD27106 (Dsimw501_GD27106); inositol polyphosphate 5-phosphatase INPP5E: Dsim_GD29624 (Dsimw501_GD29624); synaptojanin: Dsim_GD28984 (Dsimw501_GD28984).
  1-Phosphatidyl-1D-myo-inositol 4-phosphate <=> 1-Phosphatidyl-1D-myo-inositol 3,4-bisphosphate. ATP + 1-Phosphatidyl-1D-myo-inositol 4-phosphate <=> ADP + 1-Phosphatidyl-1D-myo-inositol 3,4-bisphosphate (R05795, EC 2.7.1.154). Catalysed by phosphatidylinositol-4-phosphate 3-kinase: Dsim_GD12776.
  1-Phosphatidyl-1D-myo-inositol 3,4-bisphosphate <=> 1-Phosphatidyl-1D-myo-inositol 3-phosphate. 1-Phosphatidyl-1D-myo-inositol 3,4-bisphosphate + H2O <=> 1-Phosphatidyl-1D-myo-inositol 3-phosphate + Orthophosphate (R07299, EC 3.1.3.66). Catalysed by inositol polyphosphate-4-phosphatase: Dsim_GD15857.
  (GlcN)1 (Ino(acyl)-P)1 (Man)3 (EtN)1 (P)1 <=> (GlcN)1 (Ino(acyl)-P)1 (Man)4 (EtN)1 (P)1. Dolichyl phosphate D-mannose + G00149 <=> Dolichyl phosphate + G00140 (R07129, EC 2.4.1.-). Catalysed by GPI mannosyltransferase 4: Dsim_GD11855 (Dsimw501_GD11855).
  (GlcN)1 (Ino(acyl)-P)1 (Man)4 (EtN)1 (P)1 <=> (GlcN)1 (Ino(acyl)-P)1 (Man)4 (EtN)2 (P)2. Phosphatidylethanolamine + G00140 <=> 1,2-Diacyl-sn-glycerol + G00141 (R05923, EC 2.7.-.-). Catalysed by GPI ethanolamine phosphate transferase 2/3 subunit F: Dsim_GD14818; GPI ethanolamine phosphate transferase 3 subunit O: Dsim_GD11383.
  (GlcN)1 (Ino(acyl)-P)1 (Man)4 (EtN)2 (P)2 <=> (GlcN)1 (Ino(acyl)-P)1 (Man)4 (EtN)3 (P)3. Phosphatidylethanolamine + G00141 <=> 1,2-Diacyl-sn-glycerol + G00151 (R05924, EC 2.7.-.-). Catalysed by GPI ethanolamine phosphate transferase 2/3 subunit F: Dsim_GD14818; ethanolamine phosphate transferase 2 subunit G: Dsim_GD10486.
  2-Polyprenyl-6-methoxyphenol <=> 2-Polyprenyl-6-methoxy-1,4-benzoquinone. 2-Polyprenyl-6-methoxyphenol + Oxygen <=> 2-Polyprenyl-6-methoxy-1,4-benzoquinone + H2O (R08773, EC 1.14.13.-). Catalysed by 4-hydroxy-3-polyprenylbenzoate 5-hydroxylase / 2-methoxy-6-polyprenylphenol 4-hydroxylase: Dsim_GD22648.
  2-Polyprenyl-6-methoxy-1,4-benzoquinone <=> 2-Polyprenyl-3-methyl-6-methoxy-1,4-benzoquinone. 2-Polyprenyl-6-methoxy-1,4-benzoquinone + S-Adenosyl-L-methionine <=> 2-Polyprenyl-3-methyl-6-methoxy-1,4-benzoquinone + S-Adenosyl-L-homocysteine (R08774). Catalysed by 2-methoxy-6-polyprenyl-1,4-benzoquinol methylase: Dsim_GD15899.
  2-Polyprenyl-3-methyl-6-methoxy-1,4-benzoquinone <=> 2-Polyprenyl-3-methyl-5-hydroxy-6-methoxy-1,4-benzoquinone. 2-Polyprenyl-3-methyl-6-methoxy-1,4-benzoquinone + Reduced acceptor + Oxygen <=> 2-Polyprenyl-3-methyl-5-hydroxy-6-methoxy-1,4-benzoquinone + Acceptor + H2O (R08775, EC 1.14.13.-). Catalysed by 3-demethoxyubiquinol 3-hydroxylase: Dsim_GD16815.
  L-Homocysteine <=> L-Methionine. S-Methyl-L-methionine + L-Homocysteine <=> 2 L-Methionine (R11063, EC 2.1.1.10). Catalysed by homocysteine S-methyltransferase: Dsim_GD21796 (Dsimw501_GD21796), Dsim_GD21797 (Dsimw501_GD21797).
  Sucrose <=> D-Glucose + D-Fructose. Sucrose + H2O <=> D-Fructose + D-Glucose (R00801, EC 3.2.1.20). Catalysed by alpha-glucosidase: Dsim_GD10166 (Dsimw501_GD10166), Dsim_GD10167 (Dsimw501_GD10167), Dsim_GD10563 (Dsimw501_GD10563), Dsim_GD10565 (Dsimw501_GD10565), Dsim_GD19231 (Dsimw501_GD19231), Dsim_Mal-B1 (Dsimw501_GD23793), Dsim_Mal-B2 (Dsimw501_GD23794).
  alpha,alpha-Trehalose <=> D-Glucose. alpha,alpha-Trehalose + H2O <=> 2 D-Glucose (R00010, EC 3.2.1.28). Catalysed by alpha,alpha-trehalase: Dsim_GD11189 (Dsimw501_GD11189), Dsim_GD11560 (Dsimw501_GD11560).
  UDP-glucose <=> alpha,alpha'-Trehalose 6-phosphate. UDP-glucose + alpha-D-Glucose 6-phosphate <=> UDP + alpha,alpha'-Trehalose 6-phosphate (R02737, EC 2.4.1.15). Catalysed by trehalose 6-phosphate synthase/phosphatase: Dsim_GD23282 (Dsimw501_GD23282).
  alpha,alpha'-Trehalose 6-phosphate <=> alpha,alpha-Trehalose. alpha,alpha'-Trehalose 6-phosphate + H2O <=> alpha,alpha-Trehalose + Orthophosphate (R02778, EC 3.1.3.12). Catalysed by trehalose 6-phosphate phosphatase: Dsim_GD23468 (Dsimw501_GD23468), Dsim_GD23469 (Dsimw501_GD23469); trehalose 6-phosphate synthase/phosphatase: Dsim_GD23282.
  UDP-glucuronate <=> D-Glucuronate. UDP-glucuronate + H2O <=> UDP + D-Glucuronate (R08615, EC 2.4.1.17). Catalysed by glucuronosyltransferase: Dsim_GD12034, Dsim_GD12307, Dsim_GD16447, Dsim_GD18734, Dsim_GD18859, Dsim_GD19978, Dsim_GD20543, Dsim_GD20680, Dsim_GD20681, Dsim_GD20683, Dsim_GD20684, Dsim_GD20686, Dsim_GD21706, Dsim_GD23245, Dsim_GD23396, Dsim_GD23454, Dsim_GD24083, Dsim_GD24084, Dsim_GD24158, Dsim_GD24159, Dsim_GD24160, Dsim_GD25117, Dsim_GD25217, Dsim_GD25218, Dsim_GD25513, Dsim_GD27744, Dsim_GD29191.
  D-Glucuronolactone <=> D-Glucarate. D-Glucuronolactone + NAD+ + 2 H2O <=> D-Glucarate + NADH + H+ (R02957, EC 1.2.1.3). Catalysed by aldehyde dehydrogenase (NAD+): Dsim_GD18107, Dsim_GD23600; aldehyde dehydrogenase family 7 member A1: Dsim_GD12292.
  L-Arabitol <=> L-Arabinose. L-Arabitol + NAD+ <=> L-Arabinose + NADH + H+ (R01758, EC 1.1.1.21). Catalysed by aldehyde reductase: Dsim_GD10303 (Dsimw501_GD10303), Dsim_GD12714 (Dsimw501_GD12714), Dsim_GD12788 (Dsimw501_GD12788), Dsim_GD12789 (Dsimw501_GD12789), Dsim_GD13308 (Dsimw501_GD13308), Dsim_GD13309 (Dsimw501_GD13309).
  L-Arabitol <=> L-Arabinose. L-Arabitol + NADP+ <=> L-Arabinose + NADPH + H+ (R01759, EC 1.1.1.21). Catalysed by aldehyde reductase: Dsim_GD10303, Dsim_GD12714, Dsim_GD12788, Dsim_GD12789, Dsim_GD13308, Dsim_GD13309.
  (GlcNAc)3 (Man)3 (Asn)1 <=> (GlcNAc)3 (LFuc)1 (Man)3 (Asn)1. GDP-L-fucose + G00014 <=> GDP + G10770 (R09319, EC 2.4.1.68). Catalysed by glycoprotein 6-alpha-L-fucosyltransferase: Dsim_GD15979.
  (Gal)1 (GlcNAc)3 (LFuc)1 (Man)3 (Asn)1 <=> (Gal)1 (GlcNAc)2 (LFuc)1 (Man)3 (Asn)1. G13057 + H2O <=> N-Acetyl-D-glucosamine + G13058 (R09323, EC 3.2.1.52). Catalysed by hexosaminidase: Dsim_GD19213 (Dsimw501_GD19213).
  (Gal)1 (GlcNAc)2 (LFuc)1 (Man)3 (Asn)1 <=> (Gal)1 (GlcNAc)2 (LFuc)2 (Man)3 (Asn)1. GDP-L-fucose + G13058 <=> GDP + G13059 (R09324, EC 2.4.1.-). Catalysed by alpha-1,3-fucosyltransferase: Dsim_GD24709 (Dsimw501_GD24709).
  (GlcNAc)3 (LFuc)1 (Man)3 (Asn)1 <=> (GlcNAc)3 (LFuc)2 (Man)3. GDP-L-fucose + G10770 <=> GDP + G05477 (R11318, EC 2.4.1.214). Catalysed by glycoprotein 3-alpha-L-fucosyltransferase: Dsim_GD14528 (Dsimw501_GD14528).
  (GlcNAc)3 (LFuc)2 (Man)3 <=> (GlcNAc)2 (LFuc)2 (Man)3 (Asn)1. G05477 + H2O <=> G10920 + N-Acetyl-D-glucosamine (R11317, EC 3.2.1.52). Catalysed by beta-hexosaminidase Fdl: Dsim_GD25835 (Dsimw501_GD25835).
  (GlcNAc)4 (Man)3 (Xyl)1 (Asn)1 <=> (GlcNAc)4 (LFuc)1 (Man)3 (Xyl)1 (Asn)1. GDP-L-fucose + G00179 <=> GDP + G13056 (R09318, EC 2.4.1.214). Catalysed by glycoprotein 3-alpha-L-fucosyltransferase: Dsim_GD14528.
  Indole-3-acetaldehyde <=> Indole-3-acetate. Indole-3-acetaldehyde + NAD+ + H2O <=> Indole-3-acetate + NADH + H+ (R02678, EC 1.2.1.3). Catalysed by aldehyde dehydrogenase (NAD+): Dsim_GD18107, Dsim_GD23600; aldehyde dehydrogenase family 7 member A1: Dsim_GD12292.
  3,4-Dihydroxy-L-phenylalanine <=> 3,4-Dihydroxyphenylacetaldehyde. 3,4-Dihydroxy-L-phenylalanine + Oxygen + H2O <=> 3,4-Dihydroxyphenylacetaldehyde + CO2 + Ammonia + Hydrogen peroxide (R11916, EC 4.1.1.107). Catalysed by 3,4-dihydroxyphenylacetaldehyde synthase: Dsim_amd (Dsimw501_GD24184).
  3,4-Dihydroxyphenylacetaldehyde <=> 3,4-Dihydroxyphenylacetate. 3,4-Dihydroxyphenylacetaldehyde + NAD+ + H2O <=> 3,4-Dihydroxyphenylacetate + NADH + H+ (R03300, EC 1.2.1.5). Catalysed by aldehyde dehydrogenase (NAD(P)+): Dsim_GD10252.
  3,4-Dihydroxyphenylacetaldehyde <=> 3,4-Dihydroxyphenylacetate. 3,4-Dihydroxyphenylacetaldehyde + NADP+ + H2O <=> 3,4-Dihydroxyphenylacetate + NADPH + H+ (R03302, EC 1.2.1.5). Catalysed by aldehyde dehydrogenase (NAD(P)+): Dsim_GD10252.
  Formylanthranilate <=> Anthranilate. Formylanthranilate + H2O <=> Formate + Anthranilate (R00988, EC 3.5.1.9). Catalysed by arylformamidase: Dsim_GD22571.
  L-Kynurenine <=> 4-(2-Aminophenyl)-2,4-dioxobutanoate. L-Kynurenine + 2-Oxoglutarate <=> 4-(2-Aminophenyl)-2,4-dioxobutanoate + L-Glutamate (R01956, EC 2.6.1.7). Catalysed by kynurenine---oxoglutarate transaminase / cysteine-S-conjugate beta-lyase / glutamine---phenylpyruvate transaminase: Dsim_GD20629.
  3-Hydroxyanthranilate <=> Cinnavalininate. 2 3-Hydroxyanthranilate + 4 Oxygen <=> Cinnavalininate + 2 Superoxide + 2 Hydrogen peroxide + 2 H+ (R02670, EC 1.11.1.6). Catalysed by catalase: Dsim_Cat, Dsim_GD23560.
  Nicotinate D-ribonucleotide <=> Nicotinate. Nicotinate D-ribonucleotide + Diphosphate + ADP + Orthophosphate <=> Nicotinate + 5-Phospho-alpha-D-ribose 1-diphosphate + ATP + H2O + H+ (R01724, EC 6.3.4.21). Catalysed by nicotinate phosphoribosyltransferase: Dsim_GD11991 (Dsimw501_GD11991).
  Nicotinate D-ribonucleotide <=> Nicotinate D-ribonucleoside. Nicotinate D-ribonucleotide + H2O <=> Nicotinate D-ribonucleoside + Orthophosphate (R03346, EC 3.1.3.5). Catalysed by 5'-nucleotidase: Dsim_GD10747, Dsim_GD15638; 5'-nucleotidase: Dsim_GD11273, Dsim_GD11274, Dsim_GD11275.
  Nicotinate D-ribonucleoside <=> Nicotinate. Nicotinate D-ribonucleoside + Orthophosphate <=> Nicotinate + alpha-D-Ribose 1-phosphate + H+ (R02295, EC 2.4.2.1). Catalysed by purine-nucleoside phosphorylase: Dsim_GD13387, Dsim_GD25021.
  NAD+ <=> Nicotinamide. NAD+ + H2O <=> Nicotinamide + ADP-ribose (R00102, EC 3.2.2.6). Catalysed by NAD(+) hydrolase SARM1: Dsim_GD14050 (Dsimw501_GD14050).
  NAD+ <=> NADP+. ATP + NAD+ <=> ADP + NADP+ (R00104, EC 2.7.1.23). Catalysed by NAD+ kinase: Dsim_GD10107 (Dsimw501_GD10107), Dsim_GD25750 (Dsimw501_GD25750), Dsim_GD25753 (Dsimw501_GD25753).
  NAD+ <=> Nicotinamide. NAD+ + Histone N6-acetyl-L-lysine + H2O <=> Nicotinamide + Histone-L-lysine + O-Acetyl-ADP-ribose + H+ (R10633, EC 2.3.1.286). Catalysed by NAD-dependent protein deacetylase sirtuin 1: Dsim_GD23867 (Dsimw501_GD23867); NAD-dependent protein deacetylase sirtuin 2: Dsim_GD19348 (Dsimw501_GD19348); NAD-dependent protein deacetylase/lipoamidase sirtuin 4: Dsim_GD16246 (Dsimw501_GD16246); NAD-dependent protein deacetylase sirtuin 6: Dsim_GD20725 (Dsimw501_GD20725); NAD-dependent protein deacetylase sirtuin 7: Dsim_GD21410 (Dsimw501_GD21410).
  NAD+ <=> Nicotinamide. NAD+ + Protein N6-acetyl-L-lysine + H2O <=> Nicotinamide + Protein lysine + O-Acetyl-ADP-ribose + H+ (R10634, EC 2.3.1.286). Catalysed by NAD-dependent protein deacetylase sirtuin 1: Dsim_GD23867; NAD-dependent protein deacetylase sirtuin 2: Dsim_GD19348; NAD-dependent protein deacetylase/lipoamidase sirtuin 4: Dsim_GD16246; NAD-dependent protein deacetylase sirtuin 6: Dsim_GD20725; NAD-dependent protein deacetylase sirtuin 7: Dsim_GD21410.
  dGDP <=> dGTP. dGTP + Pyruvate <=> dGDP + Phosphoenolpyruvate (R01858, EC 2.7.1.40). Catalysed by pyruvate kinase: Dsim_GD12403, Dsim_GD14986, Dsim_GD20939, Dsim_GD20940, Dsim_GD23184, Dsim_GD27201.
  dGDP <=> dGMP. ATP + dGMP <=> ADP + dGDP (R02090, EC 2.7.4.8). Catalysed by guanylate kinase: Dsim_GD14257.
  dCDP <=> dCMP. ATP + dCMP <=> ADP + dCDP (R01665, EC 2.7.4.14). Catalysed by UMP-CMP kinase: Dsim_GD18150.
  Links Enzyme N6-(lipoyl)lysine + 4-Methyl-2-oxopentanoate and [Dihydrolipoyllysine-residue (2-methylpropanoyl)transferase] S-(3-methylbutanoyl)dihydrolipoyllysine. 4-Methyl-2-oxopentanoate + Enzyme N6-(lipoyl)lysine <=> [Dihydrolipoyllysine-residue (2-methylpropanoyl)transferase] S-(3-methylbutanoyl)dihydrolipoyllysine + CO2 (R01702, EC 1.2.4.4). Catalysed by 2-oxoisovalerate dehydrogenase E1 component subunit alpha: Dsim_GD18623; 2-oxoisovalerate dehydrogenase E1 component subunit beta: Dsim_GD17911.
  L-Arginine <=> N(omega)-Hydroxyarginine. L-Arginine + Oxygen + NADPH + H+ <=> N(omega)-Hydroxyarginine + NADP+ + H2O (R00558, EC 1.14.13.39). Catalysed by nitric-oxide synthase, brain: Dsim_GD22223 (Dsimw501_GD22223).
  N(omega)-Hydroxyarginine <=> Nitric oxide. NADPH + 2 N(omega)-Hydroxyarginine + 2 Oxygen + H+ <=> NADP+ + 2 Nitric oxide + 2 L-Citrulline + 2 H2O (R00111, EC 1.14.13.39). Catalysed by nitric-oxide synthase, brain: Dsim_GD22223.
  4-Aminobutanoate <=> Homocarnosine. Homocarnosine + H2O <=> 4-Aminobutanoate + L-Histidine (R01992, EC 3.4.13.18). Catalysed by cytosolic nonspecific dipeptidase: Dsim_GD10382.
  D-Arginine <=> 5-Guanidino-2-oxopentanoate. D-Arginine + H2O + Oxygen <=> 5-Guanidino-2-oxopentanoate + Ammonia + Hydrogen peroxide (R02923, EC 1.4.3.3). Catalysed by D-amino-acid oxidase: Dsim_GD23432.
  L-Citrulline <=> L-Arginine. 2 L-Arginine + 4 Oxygen + 3 NADPH + 3 H+ <=> 2 Nitric oxide + 2 L-Citrulline + 3 NADP+ + 4 H2O (R00557, EC 1.14.13.39). Catalysed by nitric-oxide synthase, brain: Dsim_GD22223.
  Pyridoxal phosphate <=> Pyridoxamine phosphate. Pyridoxamine phosphate + H2O + Oxygen <=> Pyridoxal phosphate + Ammonia + Hydrogen peroxide (R00277, EC 1.4.3.5). Catalysed by pyridoxamine 5'-phosphate oxidase: Dsim_GD19951, Dsim_GD19952.
  Pyridoxamine phosphate <=> Pyridoxamine. ATP + Pyridoxamine <=> ADP + Pyridoxamine phosphate (R02493, EC 2.7.1.35). Catalysed by pyridoxine kinase: Dsim_GD14171.
  Pyridoxamine phosphate <=> Pyridoxamine. Pyridoxamine + Orthophosphate <=> Pyridoxamine phosphate + H2O (R02494, EC 3.1.3.74). Catalysed by pyridoxal phosphate phosphatase PHOSPHO2: Dsim_GD17453, Dsim_GD24455.
  D-Glucono-1,5-lactone <=> D-Glucose. D-Glucose + Quinone <=> D-Glucono-1,5-lactone + Hydroquinone (R00305, EC 1.1.5.9). Catalysed by glucose 1-dehydrogenase (FAD, quinone): Dsim_Gld (Dsimw501_GD19489), Dsim_GD22252 (Dsimw501_GD22252).
  Androstenedione <=> 5alpha-Androstane-3,17-dione. 5alpha-Androstane-3,17-dione + NADP+ <=> Androstenedione + NADPH + H+ (R10242, EC 1.3.1.22). Catalysed by 3-oxo-5-alpha-steroid 4-dehydrogenase 3 / polyprenol reductase: Dsim_GD23520.
  Androsterone <=> Androsterone glucuronide. Androsterone + UDP-glucuronate <=> Androsterone glucuronide + UDP (R02478, EC 2.4.1.17). Catalysed by glucuronosyltransferase: Dsim_GD12034, Dsim_GD12307, Dsim_GD16447, Dsim_GD18734, Dsim_GD18859, Dsim_GD19978, Dsim_GD20543, Dsim_GD20680, Dsim_GD20681, Dsim_GD20683, Dsim_GD20684, Dsim_GD20686, Dsim_GD21706, Dsim_GD23245, Dsim_GD23396, Dsim_GD23454, Dsim_GD24083, Dsim_GD24084, Dsim_GD24158, Dsim_GD24159, Dsim_GD24160, Dsim_GD25117, Dsim_GD25217, Dsim_GD25218, Dsim_GD25513, Dsim_GD27744, Dsim_GD29191.
  Estrone <=> Estrone 3-sulfate. 3'-Phosphoadenylyl sulfate + Estrone <=> Adenosine 3',5'-bisphosphate + Estrone 3-sulfate (R02350, EC 2.8.2.4). Catalysed by estrone sulfotransferase: Dsim_GD18598 (Dsimw501_GD18598).
